A KEGG organism pathway
Organism: Bacillus thuringiensis HD-789 (Prokaryotes > Bacteria > Bacilli > Bacillus) (part 3 of 3)
Derived from the reference map by orthology, which does not show that the pathway is active here.

Further reactions:
* Phosphatidate <=> 1-Acyl-sn-glycerol 3-phosphate. Phosphatidate + CoA <=> 1-Acyl-sn-glycerol 3-phosphate + Acyl-CoA (R02241, EC 2.3.1.51). Catalysed by 1-acyl-sn-glycerol-3-phosphate acyltransferase: BTF1_08485, BTF1_27020.
* Phosphatidylcholine <=> 1,2-Diacyl-sn-glycerol. Phosphatidylcholine + H2O <=> 1,2-Diacyl-sn-glycerol + Choline phosphate (R01312, EC 3.1.4.3). Catalysed by phospholipase C: BTF1_01090.
* 1,2-Diacyl-sn-glycerol <=> Phosphatidate. ATP + 1,2-Diacyl-sn-glycerol <=> ADP + Phosphatidate (R02240, EC 2.7.1.107). Catalysed by diacylglycerol kinase (ATP): BTF1_27665.
* Phosphatidylethanolamine <=> 1,2-Diacyl-sn-glycerol. Phosphatidylethanolamine + H2O <=> 1,2-Diacyl-sn-glycerol + Ethanolamine phosphate (R02052, EC 3.1.4.3). Catalysed by phospholipase C: BTF1_01090.
* ADP <=> ATP. ATP + NDP <=> ADP + Nucleoside triphosphate (R00331, EC 2.7.4.6). Catalysed by nucleoside-diphosphate kinase: ndk (BTF1_05280).
* L-Ornithine <=> L-Glutamate 5-semialdehyde. L-Ornithine + 2-Oxoglutarate <=> L-Glutamate 5-semialdehyde + L-Glutamate (R00667, EC 2.6.1.13). Catalysed by ornithine--oxo-acid transaminase: rocD (BTF1_03445).
* L-Glutamate 5-semialdehyde <=> L-Glutamyl 5-phosphate. L-Glutamate 5-semialdehyde + Orthophosphate + NADP+ <=> L-Glutamyl 5-phosphate + NADPH + H+ (R03313, EC 1.2.1.41). Catalysed by glutamate-5-semialdehyde dehydrogenase: proA (BTF1_12400).
* N-Acetyl-L-glutamate 5-semialdehyde <=> N-Acetyl-L-glutamate 5-phosphate. N-Acetyl-L-glutamate 5-semialdehyde + Orthophosphate + NADP+ <=> N-Acetyl-L-glutamate 5-phosphate + NADPH + H+ (R03443, EC 1.2.1.38). Catalysed by N-acetyl-gamma-glutamyl-phosphate reductase: argC (BTF1_18980).
* S-Adenosylmethioninamine + Putrescine <=> Spermidine. S-Adenosylmethioninamine + Putrescine <=> 5'-Methylthioadenosine + Spermidine (R01920, EC 2.5.1.16). Catalysed by spermidine synthase: speE (BTF1_24435), BTF1_25335.
* sn-Glycerol 3-phosphate <=> Glycerone phosphate. sn-Glycerol 3-phosphate + NAD+ <=> Glycerone phosphate + NADH + H+ (R00842, EC 1.1.1.94). Catalysed by glycerol-3-phosphate dehydrogenase (NAD(P)+): gpsA (BTF1_05230).
* sn-Glycerol 3-phosphate <=> Glycerone phosphate. sn-Glycerol 3-phosphate + NADP+ <=> Glycerone phosphate + NADPH + H+ (R00844, EC 1.1.1.94). Catalysed by glycerol-3-phosphate dehydrogenase (NAD(P)+): gpsA.
* sn-Glycerol 3-phosphate <=> Glycerone phosphate. sn-Glycerol 3-phosphate + FAD <=> Glycerone phosphate + FADH2 (R00848, EC 1.1.5.3). Catalysed by glycerol-3-phosphate dehydrogenase: BTF1_02935.
* sn-Glycerol 3-phosphate <=> 1-Acyl-sn-glycerol 3-phosphate. Acyl phosphate + sn-Glycerol 3-phosphate <=> 1-Acyl-sn-glycerol 3-phosphate + Orthophosphate (R12241, EC 2.3.1.275). Catalysed by acyl phosphate:glycerol-3-phosphate acyltransferase: BTF1_16070.
* D-Ribulose 5-phosphate <=> D-Xylulose 5-phosphate (R01529, EC 5.1.3.1). Catalysed by ribulose-phosphate 3-epimerase: BTF1_17595.
* 2-Polyprenyl-6-methoxy-1,4-benzoquinone <=> 2-Polyprenyl-3-methyl-6-methoxy-1,4-benzoquinone. 2-Polyprenyl-6-methoxy-1,4-benzoquinone + S-Adenosyl-L-methionine <=> 2-Polyprenyl-3-methyl-6-methoxy-1,4-benzoquinone + S-Adenosyl-L-homocysteine (R08774). Catalysed by demethylmenaquinone methyltransferase / 2-methoxy-6-polyprenyl-1,4-benzoquinol methylase: ubiE.
* D-Fructose 6-phosphate <=> D-Fructose 1,6-bisphosphate. ATP + D-Fructose 6-phosphate <=> ADP + D-Fructose 1,6-bisphosphate (R00756, EC 2.7.1.11). Catalysed by 6-phosphofructokinase 1: BTF1_21540.
* D-Fructose 1,6-bisphosphate <=> Glycerone phosphate + D-Glyceraldehyde 3-phosphate (R01068, EC 4.1.2.13). Catalysed by fructose-bisphosphate aldolase, class II: BTF1_25080.
* D-Glyceraldehyde 3-phosphate <=> Glycerone phosphate (R01015, EC 5.3.1.1). Catalysed by triosephosphate isomerase (TIM): tpiA (BTF1_24070).
* D-Glyceraldehyde 3-phosphate <=> 3-Phospho-D-glyceroyl phosphate. D-Glyceraldehyde 3-phosphate + Orthophosphate + NAD+ <=> 3-Phospho-D-glyceroyl phosphate + NADH + H+ (R01061, EC 1.2.1.12, 1.2.1.59). Catalysed by glyceraldehyde 3-phosphate dehydrogenase (phosphorylating): BTF1_24080; glyceraldehyde-3-phosphate dehydrogenase (NAD(P)+) (phosphorylating): BTF1_21455.
* D-Glyceraldehyde 3-phosphate <=> 3-Phospho-D-glyceroyl phosphate. D-Glyceraldehyde 3-phosphate + Orthophosphate + NADP+ <=> 3-Phospho-D-glyceroyl phosphate + NADPH + H+ (R01063, EC 1.2.1.59). Catalysed by glyceraldehyde-3-phosphate dehydrogenase (NAD(P)+) (phosphorylating): BTF1_21455.
* D-Glyceraldehyde 3-phosphate + D-Fructose 6-phosphate <=> D-Erythrose 4-phosphate + D-Xylulose 5-phosphate. D-Fructose 6-phosphate + D-Glyceraldehyde 3-phosphate <=> D-Erythrose 4-phosphate + D-Xylulose 5-phosphate (R01067, EC 2.2.1.1). Catalysed by transketolase: BTF1_14280, BTF1_16450.
* D-Glyceraldehyde 3-phosphate + Sedoheptulose 7-phosphate <=> D-Xylulose 5-phosphate + D-Ribose 5-phosphate. Sedoheptulose 7-phosphate + D-Glyceraldehyde 3-phosphate <=> D-Ribose 5-phosphate + D-Xylulose 5-phosphate (R01641, EC 2.2.1.1). Catalysed by transketolase: BTF1_14280, BTF1_16450.
* D-Ribose 5-phosphate <=> 5-Phospho-alpha-D-ribose 1-diphosphate. ATP + D-Ribose 5-phosphate <=> AMP + 5-Phospho-alpha-D-ribose 1-diphosphate (R01049, EC 2.7.6.1). Catalysed by ribose-phosphate pyrophosphokinase: BTF1_26275, BTF1_31592.
* D-Ribose 5-phosphate <=> D-Ribulose 5-phosphate (R01056, EC 5.3.1.6). Catalysed by ribose 5-phosphate isomerase A: BTF1_11480; ribose 5-phosphate isomerase B: BTF1_24970.
* D-Glyceraldehyde 3-phosphate + Sedoheptulose 7-phosphate <=> D-Erythrose 4-phosphate + D-Fructose 6-phosphate. Sedoheptulose 7-phosphate + D-Glyceraldehyde 3-phosphate <=> D-Erythrose 4-phosphate + D-Fructose 6-phosphate (R08575, EC 2.2.1.2). Catalysed by transaldolase: BTF1_01055, BTF1_14270.
* D-Fructose 6-phosphate <=> D-Fructose 1,6-bisphosphate. D-Fructose 1,6-bisphosphate + H2O <=> D-Fructose 6-phosphate + Orthophosphate (R00762, EC 3.1.3.11). Catalysed by fructose-1,6-bisphosphatase II: BTF1_23365, glpX (BTF1_25065).
* 2-Oxoadipate <=> Glutaryl-CoA. 2-Oxoadipate + CoA + NAD+ <=> Glutaryl-CoA + CO2 + NADH + H+ (R01933, EC 1.2.1.-). Catalysed by dihydrolipoyl dehydrogenase: BTF1_10495, acoL, BTF1_18150, BTF1_19140; 2-oxoglutarate dehydrogenase E2 component (dihydrolipoamide succinyltransferase): BTF1_04005.
* Indole <=> L-Tryptophan. L-Serine + Indole <=> L-Tryptophan + H2O (R00674, EC 4.2.1.20). Catalysed by tryptophan synthase alpha chain: trpA; tryptophan synthase beta chain: BTF1_03935.
* S-Adenosyl-L-methionine <=> S-Adenosylmethioninamine. S-Adenosyl-L-methionine + H+ <=> S-Adenosylmethioninamine + CO2 (R00178, EC 4.1.1.50). Catalysed by S-adenosylmethionine decarboxylase: BTF1_21450, BTF1_24440.
* 2,3,4,5-Tetrahydrodipicolinate <=> N-Acetyl-L-2-amino-6-oxopimelate. 2,3,4,5-Tetrahydrodipicolinate + Acetyl-CoA + H2O <=> N-Acetyl-L-2-amino-6-oxopimelate + CoA (R04364, EC 2.3.1.89). Catalysed by tetrahydrodipicolinate N-acetyltransferase: BTF1_18210.
* L-Arginine <=> Urea + L-Ornithine. L-Arginine + H2O <=> L-Ornithine + Urea (R00551, EC 3.5.3.1). Catalysed by arginase: BTF1_26800.
* L-Arginine <=> L-Citrulline. L-Arginine + H2O <=> L-Citrulline + Ammonia (R00552, EC 3.5.3.6). Catalysed by arginine deiminase: BTF1_27940.
* L-Arginine <=> Agmatine. L-Arginine <=> Agmatine + CO2 (R00566, EC 4.1.1.19). Catalysed by arginine decarboxylase: BTF1_18110.
* Agmatine <=> Putrescine. Agmatine + H2O <=> Putrescine + Urea (R01157, EC 3.5.3.11). Catalysed by agmatinase: BTF1_25330.
* Agmatine <=> N-Carbamoylputrescine. Agmatine + H2O <=> N-Carbamoylputrescine + Ammonia (R01416, EC 3.5.3.12). Catalysed by agmatine deiminase: BTF1_14700, BTF1_14720.
* Prephenate <=> 3-(4-Hydroxyphenyl)pyruvate. Prephenate + NAD+ <=> 3-(4-Hydroxyphenyl)pyruvate + CO2 + NADH + H+ (R01728, EC 1.3.1.12). Catalysed by prephenate dehydrogenase: BTF1_12245.
* Isocitrate <=> Oxalosuccinate. Isocitrate + NADP+ <=> Oxalosuccinate + NADPH + H+ (R01899, EC 1.1.1.42). Catalysed by isocitrate dehydrogenase: BTF1_21510.
* Oxalosuccinate <=> 2-Oxoglutarate. Oxalosuccinate <=> 2-Oxoglutarate + CO2 (R00268, EC 1.1.1.42). Catalysed by isocitrate dehydrogenase: BTF1_21510.
* (S)-Malate <=> Oxaloacetate. (S)-Malate + Quinone <=> Oxaloacetate + Hydroquinone (R00361, EC 1.1.5.4). Catalysed by malate dehydrogenase (quinone): BTF1_12325.
* (S)-Malate <=> Fumarate. (S)-Malate <=> Fumarate + H2O (R01082, EC 4.2.1.2). Catalysed by fumarate hydratase, class I: BTF1_00140; fumarate hydratase, class II: fumC (BTF1_06300).
* D-Glucose 1-phosphate <=> alpha-D-Glucose 6-phosphate (R00959, EC 5.4.2.2). Catalysed by phosphoglucomutase: BTF1_23125.
* alpha-D-Glucose 6-phosphate <=> beta-D-Glucose 6-phosphate (R02739, EC 5.3.1.9). Catalysed by glucose-6-phosphate isomerase: pgi (BTF1_23020).
* beta-D-Glucose 6-phosphate <=> D-Glucono-1,5-lactone 6-phosphate. beta-D-Glucose 6-phosphate + NADP+ <=> D-Glucono-1,5-lactone 6-phosphate + NADPH + H+ (R02736, EC 1.1.1.363, 1.1.1.49). Catalysed by glucose-6-phosphate 1-dehydrogenase: BTF1_14285.
* D-Glucono-1,5-lactone 6-phosphate <=> 6-Phospho-D-gluconate. D-Glucono-1,5-lactone 6-phosphate + H2O <=> 6-Phospho-D-gluconate (R02035, EC 3.1.1.31). Catalysed by 6-phosphogluconolactonase: BTF1_14260.
* 6-Phospho-D-gluconate <=> D-Ribulose 5-phosphate. 6-Phospho-D-gluconate + NADP+ <=> D-Ribulose 5-phosphate + CO2 + NADPH + H+ (R01528, EC 1.1.1.44). Catalysed by 6-phosphogluconate dehydrogenase: BTF1_08635, BTF1_14275.
* 6-Phospho-D-gluconate <=> D-Ribulose 5-phosphate. 6-Phospho-D-gluconate + NAD+ <=> D-Ribulose 5-phosphate + CO2 + NADH + H+ (R10221, EC 1.1.1.343). Catalysed by 6-phosphogluconate dehydrogenase: BTF1_08635, BTF1_14275.
* beta-D-Glucose 6-phosphate <=> D-Glucono-1,5-lactone 6-phosphate. beta-D-Glucose 6-phosphate + NAD+ <=> D-Glucono-1,5-lactone 6-phosphate + NADH + H+ (R10907, EC 1.1.1.363). Catalysed by glucose-6-phosphate 1-dehydrogenase: BTF1_14285.
* alpha-D-Glucose 6-phosphate <=> beta-D-Fructose 6-phosphate (R02740, EC 5.3.1.9). Catalysed by glucose-6-phosphate isomerase: pgi.
* alpha-D-Glucose 6-phosphate <=> D-Fructose 6-phosphate (R13199, EC 5.3.1.9). Catalysed by glucose-6-phosphate isomerase: pgi.
* D-Glucose 1-phosphate <=> D-Glucose 6-phosphate (R08639, EC 5.4.2.2). Catalysed by phosphoglucomutase: BTF1_23125.
* D-Glucose 6-phosphate <=> D-Glucose. ATP + D-Glucose <=> ADP + D-Glucose 6-phosphate (R00299, EC 2.7.1.2). Catalysed by glucokinase: BTF1_19690.
* D-Gluconic acid <=> 6-Phospho-D-gluconate. ATP + D-Gluconic acid <=> ADP + 6-Phospho-D-gluconate (R01737, EC 2.7.1.12). Catalysed by gluconokinase: BTF1_08625, BTF1_14265.
* D-Glucose 6-phosphate <=> D-Fructose 6-phosphate (R00771, EC 5.3.1.9). Catalysed by glucose-6-phosphate isomerase: pgi.
* 1D-myo-Inositol 3-phosphate <=> myo-Inositol. 1D-myo-Inositol 3-phosphate + H2O <=> myo-Inositol + Orthophosphate (R01187, EC 3.1.3.25). Catalysed by myo-inositol-1(or 4)-monophosphatase: BTF1_18090.
* Starch <=> D-Glucose 1-phosphate. Starch + Orthophosphate <=> Amylose + D-Glucose 1-phosphate (R02111, EC 2.4.1.1). Catalysed by glycogen phosphorylase: BTF1_22955; pullulanase: BTF1_11180, BTF1_22070.
* Starch <=> Maltose + Dextrin. Starch <=> Dextrin + Maltose (R02112, EC 3.2.1.1, 3.2.1.133). Catalysed by alpha-amylase: BTF1_14685; cyclomaltodextrinase / maltogenic alpha-amylase / neopullulanase: BTF1_18375.
* Maltodextrin <=> Maltose. Maltodextrin + H2O <=> Maltose (R11262, EC 3.2.1.1, 3.2.1.133). Catalysed by alpha-amylase: BTF1_14685; cyclomaltodextrinase / maltogenic alpha-amylase / neopullulanase: BTF1_18375.
* L-Homoserine <=> O-Succinyl-L-homoserine. Succinyl-CoA + L-Homoserine <=> CoA + O-Succinyl-L-homoserine (R01777, EC 2.3.1.46). Catalysed by homoserine O-acetyltransferase/O-succinyltransferase: BTF1_22215; homoserine O-succinyltransferase/O-acetyltransferase: BTF1_25510.
* O-Succinyl-L-homoserine <=> Succinate + L-Cystathionine. O-Succinyl-L-homoserine + L-Cysteine <=> L-Cystathionine + Succinate (R03260, EC 2.5.1.48). Catalysed by cystathionine gamma-synthase: BTF1_19650.
* Succinate <=> Succinyl-CoA. ATP + Succinate + CoA <=> ADP + Orthophosphate + Succinyl-CoA (R00405, EC 6.2.1.5). Catalysed by succinyl-CoA synthetase alpha subunit: BTF1_17465; succinyl-CoA synthetase beta subunit: sucC (BTF1_17470).
* Succinate <=> Fumarate. Quinone + Succinate <=> Hydroquinone + Fumarate (R02164, EC 1.3.5.1). Catalysed by succinate dehydrogenase flavoprotein subunit: sdhA (BTF1_21130); succinate dehydrogenase iron-sulfur subunit: sdhB (BTF1_21125); succinate dehydrogenase cytochrome b subunit: BTF1_21135.
* Succinate <=> Succinyl-CoA. Succinyl-CoA + Acetate <=> Acetyl-CoA + Succinate (R10343, EC 2.8.3.18). Catalysed by succinyl-CoA:acetate CoA-transferase: BTF1_06705.
* L-Threonine <=> 2-Oxobutanoate. L-Threonine <=> 2-Oxobutanoate + Ammonia (R00996, EC 4.3.1.19). Catalysed by threonine dehydratase: BTF1_06660, BTF1_09455.
* Penicillin <=> 6-Aminopenicillanate. Penicillin + H2O <=> Carboxylate + 6-Aminopenicillanate (R02170, EC 3.5.1.11). Catalysed by penicillin G amidase: BTF1_13695; penicillin V amidase: BTF1_02815.
* Penicillin <=> Penicilloic acid. Penicillin + H2O <=> Penicilloic acid (R06363, EC 3.5.2.6). Catalysed by beta-lactamase class A: BTF1_09680, BTF1_09890, BTF1_13510.
* Fe-coproporphyrin III <=> Coproporphyrin III. Fe-coproporphyrin III + 2 H+ <=> Coproporphyrin III + Fe2+ (R11329, EC 4.99.1.9). Catalysed by protoporphyrin/coproporphyrin ferrochelatase: BTF1_03105, BTF1_03465.
* Aminofructose 6-phosphate <=> Iminoerythrose 4-phosphate. Aminofructose 6-phosphate + D-Ribose 5-phosphate <=> Iminoerythrose 4-phosphate + Sedoheptulose 7-phosphate (R06590, EC 2.2.1.1). Catalysed by transketolase: BTF1_14280, BTF1_16450.
* AMP <=> ADP. ATP + AMP <=> 2 ADP (R00127, EC 2.7.4.3). Catalysed by adenylate kinase: adk (BTF1_26690).
* IMP <=> 1-(5'-Phosphoribosyl)-5-formamido-4-imidazolecarboxamide. IMP + H2O <=> 1-(5'-Phosphoribosyl)-5-formamido-4-imidazolecarboxamide (R01127, EC 3.5.4.10). Catalysed by phosphoribosylaminoimidazolecarboxamide formyltransferase / IMP cyclohydrolase: purH (BTF1_27550).
* IMP <=> Xanthosine 5'-phosphate. IMP + NAD+ + H2O <=> Xanthosine 5'-phosphate + NADH + H+ (R01130, EC 1.1.1.205). Catalysed by IMP dehydrogenase: BTF1_26090.
* Xanthosine 5'-phosphate <=> Xanthine. Xanthosine 5'-phosphate + Diphosphate <=> Xanthine + 5-Phospho-alpha-D-ribose 1-diphosphate (R02142, EC 2.4.2.22, 2.4.2.8). Catalysed by hypoxanthine phosphoribosyltransferase: BTF1_22680, BTF1_26345; xanthine phosphoribosyltransferase: BTF1_05540.
* Xanthosine 5'-phosphate <=> Xanthosine. Xanthosine 5'-phosphate + H2O <=> Xanthosine + Orthophosphate (R02719, EC 3.1.3.5). Catalysed by 5'-nucleotidase: BTF1_18825, BTF1_23435; 5'-nucleotidase / UDP-sugar diphosphatase: BTF1_13155.
* Xanthosine <=> Xanthine. Xanthosine + H2O <=> Xanthine + D-Ribose (R02143, EC 3.2.2.1). Catalysed by purine nucleosidase: BTF1_11970, BTF1_12770, BTF1_15510, BTF1_24055.
* Xanthosine <=> Xanthine. Xanthosine + Orthophosphate <=> Xanthine + alpha-D-Ribose 1-phosphate (R02297, EC 2.4.2.1). Catalysed by purine-nucleoside phosphorylase: BTF1_18755; purine-nucleoside phosphorylase: deoD (BTF1_05020).
* L-Asparagine <=> L-Aspartate. ATP + L-Aspartate + Ammonia <=> AMP + Diphosphate + L-Asparagine (R00483, EC 6.3.1.1). Catalysed by aspartate--ammonia ligase: BTF1_06485.
* L-Asparagine <=> L-Aspartate. L-Asparagine + H2O <=> L-Aspartate + Ammonia (R00485, EC 3.5.1.1). Catalysed by L-asparaginase: BTF1_05180.
* Sulfate <=> Adenylyl sulfate. ATP + Sulfate <=> Diphosphate + Adenylyl sulfate (R00529, EC 2.7.7.4). Catalysed by sulfate adenylyltransferase: sat (BTF1_04815).
* L-Asparagine <=> L-Aspartate. ATP + L-Aspartate + L-Glutamine + H2O <=> AMP + Diphosphate + L-Asparagine + L-Glutamate (R00578, EC 6.3.5.4). Catalysed by asparagine synthase (glutamine-hydrolysing): BTF1_03460, BTF1_06230, BTF1_08530.
* N-Acetylornithine <=> L-Ornithine. N-Acetylornithine + H2O <=> Acetate + L-Ornithine (R00669, EC 3.5.1.16). Catalysed by acetylornithine deacetylase: BTF1_08745.
* (S)-Lactate <=> Pyruvate. (S)-Lactate + NAD+ <=> Pyruvate + NADH + H+ (R00703, EC 1.1.1.27). Catalysed by L-lactate dehydrogenase: ldh (BTF1_07000), ldh (BTF1_22990), ldh (BTF1_23525).
* Ethanol <=> Acetaldehyde. Ethanol + NAD+ <=> Acetaldehyde + NADH + H+ (R00754, EC 1.1.1.1). Catalysed by alcohol dehydrogenase: BTF1_14775; S-(hydroxymethyl)glutathione dehydrogenase / alcohol dehydrogenase: BTF1_10520, BTF1_12995; acetaldehyde dehydrogenase / alcohol dehydrogenase: BTF1_20460; alcohol dehydrogenase, propanol-preferring: BTF1_08610.
* 5-Phosphoribosylamine <=> 5-Phospho-alpha-D-ribose 1-diphosphate. 5-Phosphoribosylamine + Diphosphate + L-Glutamate <=> L-Glutamine + 5-Phospho-alpha-D-ribose 1-diphosphate + H2O (R01072, EC 2.4.2.14). Catalysed by amidophosphoribosyltransferase: BTF1_27535.
* L-Leucine <=> 4-Methyl-2-oxopentanoate. L-Leucine + H2O + NAD+ <=> 4-Methyl-2-oxopentanoate + Ammonia + NADH + H+ (R01088, EC 1.4.1.9). Catalysed by leucine dehydrogenase: BTF1_19150.
* L-Leucine <=> 4-Methyl-2-oxopentanoate. L-Leucine + 2-Oxoglutarate <=> 4-Methyl-2-oxopentanoate + L-Glutamate (R01090, EC 2.6.1.42). Catalysed by branched-chain amino acid aminotransferase: BTF1_04685, BTF1_06635.
* Butanoyl-CoA <=> Crotonoyl-CoA. Butanoyl-CoA + FAD <=> FADH2 + Crotonoyl-CoA (R01175, EC 1.3.8.1). Catalysed by butyryl-CoA dehydrogenase: BTF1_25110.
* beta-D-Glucose <=> beta-D-Glucose 6-phosphate. ATP + beta-D-Glucose <=> ADP + beta-D-Glucose 6-phosphate (R01600, EC 2.7.1.2). Catalysed by glucokinase: BTF1_19690.
* Apo-[acyl-carrier protein] <=> Acyl-carrier protein. CoA + Apo-[acyl-carrier protein] <=> Adenosine 3',5'-bisphosphate + Acyl-carrier protein (R01625, EC 2.7.8.7). Catalysed by holo-[acyl-carrier protein] synthase: acpS (BTF1_27190).
* alpha-D-Glucose <=> alpha-D-Glucose 6-phosphate. ATP + alpha-D-Glucose <=> ADP + alpha-D-Glucose 6-phosphate (R01786, EC 2.7.1.2). Catalysed by glucokinase: BTF1_19690.
* N-Acetylornithine <=> N-Acetyl-L-glutamate 5-semialdehyde. N-Acetylornithine + 2-Oxoglutarate <=> N-Acetyl-L-glutamate 5-semialdehyde + L-Glutamate (R02283, EC 2.6.1.11). Catalysed by acetylornithine/N-succinyldiaminopimelate aminotransferase: BTF1_12545, argD (BTF1_18965).
* N6-Acetyl-LL-2,6-diaminoheptanedioate <=> LL-2,6-Diaminoheptanedioate. N6-Acetyl-LL-2,6-diaminoheptanedioate + H2O <=> Acetate + LL-2,6-Diaminoheptanedioate (R02733, EC 3.5.1.47). Catalysed by N-acetyldiaminopimelate deacetylase: BTF1_18205.
* (R,R)-Butane-2,3-diol <=> (R)-Acetoin. (R,R)-Butane-2,3-diol + NAD+ <=> (R)-Acetoin + NADH + H+ (R02946, EC 1.1.1.4). Catalysed by (R,R)-butanediol dehydrogenase / meso-butanediol dehydrogenase / diacetyl reductase: BTF1_01080.
* (S)-3-Hydroxybutanoyl-CoA <=> Crotonoyl-CoA. (S)-3-Hydroxybutanoyl-CoA <=> Crotonoyl-CoA + H2O (R03026, EC 4.2.1.150). Catalysed by short-chain-enoyl-CoA hydratase: BTF1_09955.
* (S)-2-Methylbutanoyl-CoA <=> 2-Methylbut-2-enoyl-CoA. (S)-2-Methylbutanoyl-CoA + Acceptor <=> 2-Methylbut-2-enoyl-CoA + Reduced acceptor (R03172, EC 1.3.8.1). Catalysed by butyryl-CoA dehydrogenase: BTF1_25110.
* Links (S)-2-Methylbutanoyl-CoA and CoA. (S)-2-Methylbutanoyl-CoA + Enzyme N6-(dihydrolipoyl)lysine <=> CoA + [Dihydrolipoyllysine-residue (2-methylpropanoyl)transferase] S-(2-methylbutanoyl)dihydrolipoyllysine (R03174, EC 2.3.1.168). Catalysed by 2-oxoisovalerate dehydrogenase E2 component (dihydrolipoyl transacylase): BTF1_19125.
* 5-Phosphoribosylamine <=> 5'-Phosphoribosylglycinamide. ATP + 5-Phosphoribosylamine + Glycine <=> ADP + Orthophosphate + 5'-Phosphoribosylglycinamide (R04144, EC 6.3.4.13). Catalysed by phosphoribosylamine---glycine ligase: BTF1_27555.
* 5'-Phosphoribosylglycinamide <=> 5'-Phosphoribosyl-N-formylglycinamide. 10-Formyltetrahydrofolate + 5'-Phosphoribosylglycinamide <=> Tetrahydrofolate + 5'-Phosphoribosyl-N-formylglycinamide (R04325, EC 2.1.2.2). Catalysed by phosphoribosylglycinamide formyltransferase 1: purN (BTF1_27545).
* 5'-Phosphoribosyl-N-formylglycinamide <=> 2-(Formamido)-N1-(5'-phosphoribosyl)acetamidine. ATP + 5'-Phosphoribosyl-N-formylglycinamide + L-Glutamine + H2O <=> ADP + Orthophosphate + 2-(Formamido)-N1-(5'-phosphoribosyl)acetamidine + L-Glutamate (R04463, EC 6.3.5.3). Catalysed by phosphoribosylformylglycinamidine synthase subunit PurS: BTF1_27520; phosphoribosylformylglycinamidine synthase subunit PurQ / glutaminase: BTF1_27525; phosphoribosylformylglycinamidine synthase subunit PurL: BTF1_27530.
* 2-(Formamido)-N1-(5'-phosphoribosyl)acetamidine <=> Aminoimidazole ribotide. ATP + 2-(Formamido)-N1-(5'-phosphoribosyl)acetamidine <=> ADP + Orthophosphate + Aminoimidazole ribotide (R04208, EC 6.3.3.1). Catalysed by phosphoribosylformylglycinamidine cyclo-ligase: BTF1_27540.
* Aminoimidazole ribotide <=> 5-Carboxyamino-1-(5-phospho-D-ribosyl)imidazole. ATP + Aminoimidazole ribotide + HCO3- <=> ADP + Orthophosphate + 5-Carboxyamino-1-(5-phospho-D-ribosyl)imidazole (R07404, EC 6.3.4.18). Catalysed by 5-(carboxyamino)imidazole ribonucleotide synthase: BTF1_27505.
* 5-Carboxyamino-1-(5-phospho-D-ribosyl)imidazole <=> 1-(5-Phospho-D-ribosyl)-5-amino-4-imidazolecarboxylate (R07405, EC 5.4.99.18). Catalysed by 5-(carboxyamino)imidazole ribonucleotide mutase: BTF1_27500.
* 1-(5-Phospho-D-ribosyl)-5-amino-4-imidazolecarboxylate <=> 1-(5'-Phosphoribosyl)-5-amino-4-(N-succinocarboxamide)-imidazole. ATP + 1-(5-Phospho-D-ribosyl)-5-amino-4-imidazolecarboxylate + L-Aspartate <=> ADP + Orthophosphate + 1-(5'-Phosphoribosyl)-5-amino-4-(N-succinocarboxamide)-imidazole (R04591, EC 6.3.2.6). Catalysed by phosphoribosylaminoimidazole-succinocarboxamide synthase: BTF1_27515.
* 1-(5'-Phosphoribosyl)-5-amino-4-(N-succinocarboxamide)-imidazole <=> 1-(5'-Phosphoribosyl)-5-amino-4-imidazolecarboxamide. 1-(5'-Phosphoribosyl)-5-amino-4-(N-succinocarboxamide)-imidazole <=> Fumarate + 1-(5'-Phosphoribosyl)-5-amino-4-imidazolecarboxamide (R04559, EC 4.3.2.2). Catalysed by adenylosuccinate lyase: BTF1_27510.
* 1-(5'-Phosphoribosyl)-5-amino-4-imidazolecarboxamide <=> 1-(5'-Phosphoribosyl)-5-formamido-4-imidazolecarboxamide. 10-Formyltetrahydrofolate + 1-(5'-Phosphoribosyl)-5-amino-4-imidazolecarboxamide <=> Tetrahydrofolate + 1-(5'-Phosphoribosyl)-5-formamido-4-imidazolecarboxamide (R04560, EC 2.1.2.3). Catalysed by phosphoribosylaminoimidazolecarboxamide formyltransferase / IMP cyclohydrolase: purH.
* N6-Acetyl-LL-2,6-diaminoheptanedioate <=> N-Acetyl-L-2-amino-6-oxopimelate. N6-Acetyl-LL-2,6-diaminoheptanedioate + 2-Oxoglutarate <=> N-Acetyl-L-2-amino-6-oxopimelate + L-Glutamate (R04467, EC 2.6.1.-). Catalysed by aminotransferase: BTF1_18350.
* 2-Octaprenyl-6-methoxy-1,4-benzoquinone <=> 2-Octaprenyl-3-methyl-6-methoxy-1,4-benzoquinone. 2-Octaprenyl-6-methoxy-1,4-benzoquinone + S-Adenosyl-L-methionine <=> 2-Octaprenyl-3-methyl-6-methoxy-1,4-benzoquinone + S-Adenosyl-L-homocysteine (R04990). Catalysed by demethylmenaquinone methyltransferase / 2-methoxy-6-polyprenyl-1,4-benzoquinol methylase: ubiE.
* meso-2,3-Butanediol <=> (S)-Acetoin. meso-2,3-Butanediol + NAD+ <=> (S)-Acetoin + NADH + H+ (R10504, EC 1.1.1.-). Catalysed by (R,R)-butanediol dehydrogenase / meso-butanediol dehydrogenase / diacetyl reductase: BTF1_01080.
* UDP-glucose <=> D-Glucose 1-phosphate. UTP + D-Glucose 1-phosphate <=> Diphosphate + UDP-glucose (R00289, EC 2.7.7.9). Catalysed by UTP--glucose-1-phosphate uridylyltransferase: BTF1_23120, BTF1_24745.
* Sucrose <=> D-Fructose. Sucrose + H2O <=> D-Fructose + D-Glucose (R00801, EC 3.2.1.20). Catalysed by alpha-glucosidase: BTF1_27975.
* (S)-3-Methyl-2-oxopentanoic acid + Enzyme N6-(lipoyl)lysine <=> [Dihydrolipoyllysine-residue (2-methylpropanoyl)transferase] S-(2-methylbutanoyl)dihydrolipoyllysine + CO2 (R04225, EC 1.2.4.4). Catalysed by 2-oxoisovalerate dehydrogenase E1 component subunit alpha: BTF1_19135; 2-oxoisovalerate dehydrogenase E1 component subunit beta: BTF1_19130.
* Enzyme N6-(dihydrolipoyl)lysine + NAD+ <=> Enzyme N6-(lipoyl)lysine + NADH + H+ (R07618, EC 1.8.1.4). Catalysed by dihydrolipoyl dehydrogenase: BTF1_10495, acoL, BTF1_18150, BTF1_19140.

Other genes on the map:
* BTF1_25715: nitric-oxide synthase [K00491; EC 1.14.14.47]
* BTF1_17555: phosphate acyltransferase [K03621; EC 2.3.1.274]
* BTF1_07295: acyl carrier protein [K24111]

Name of this pathway: Biosynthesis of secondary metabolites - Bacillus thuringiensis HD-789
KEGG pathway btn01110

Modules complete in this genome:
* Lysine biosynthesis, DAP aminotransferase pathway, aspartate => lysine (M00527)
* Valine/isoleucine biosynthesis, pyruvate => valine / 2-oxobutanoate => isoleucine (M00019)
* Cysteine biosynthesis, serine => cysteine (M00021)
* Shikimate pathway, phosphoenolpyruvate + erythrose-4P => chorismate (M00022)
* Tryptophan biosynthesis, chorismate => tryptophan (M00023)
* Riboflavin biosynthesis, plants and bacteria, GTP => riboflavin/FMN/FAD (M00125)
* C10-C20 isoprenoid biosynthesis, bacteria (M00364)
* Histidine biosynthesis, PRPP => histidine (M00026)
* Glyoxylate cycle (M00012)
* Menaquinone biosynthesis, chorismate (+ polyprenyl-PP) => menaquinol (M00116)
* Pantothenate biosynthesis, valine/L-aspartate => pantothenate (M00119)
* Threonine biosynthesis, aspartate => homoserine => threonine (M00018)
* C5 isoprenoid biosynthesis, non-mevalonate pathway (M00096)
* Leucine biosynthesis, 2-oxoisovalerate => 2-oxoisocaproate (M00432)
* Siroheme biosynthesis, glutamyl-tRNA => siroheme (M00846)
* dTDP-L-Rha biosynthesis, Glc-1P => dTDP-L-Rha (M00793)
* Petrobactin biosynthesis, spermidine => petrobactin (M01060)
